One subsystem of genome-scale metabolic model for Pseudomonas aeruginosa PAO1 (medeirosfilho1/Integration-paeruginosa), a genome-scale metabolic model of Pseudomonas aeruginosa PAO1: 17 reactions and 8 genes.

1. CTP: 2-C-Methyl-D-erythritol 4-phosphate cytidylyltransferase, EC 2.7.7.60
   PPi + 4--cytidine5-diphospho-2-C-methyl-D-erythritol <-> CTP + 2-C-methyl-D-erythritol4-phosphate  (cytosol)
   Genes: ygbP
   Note: PROTEIN_ASSOCIATION: YgbP
PROTEIN_CLASS: 2.7.7.60
SOURCE: iMO1056|Opt208964
DGR: 1.07
DGR_ERROR: 0.75
KEGG: R05633
METACYC: 2.7.7.60-RXN.c
BIGG: MEPCT
IMO1056: MEPCT
KEGG_PATHWAY: Terpenoid backbone biosynthesis
METACYC_PATHWAY: Biosynthesis|Cofactor-Biosynthesis|DITERPENOID-SYN|GGPP-Biosynthesis|NONMEVIPP-PWY|Other-biosynthesis|PWY-5121|PWY-6270|Polyprenyl-Biosynthesis|SECONDARY-METABOLITE-BIOSYNTHESIS|Terpenoid-Biosynthesis
MODELSEED_PATHWAY: Scenario:Isoprenoid Biosynthesis/AcetylCoA and AcetoacetylCoA to IsopentenylPP;Scenario:Isoprenoid Biosynthesis/GeranylPP and IsopentenylPP to Farnesyl

2. 1-Deoxy-D-xylulose-5-phosphate isomeroreductase, EC 1.1.1.267
   NADPH + H+ + 1-deoxy-D-xylulose5-phosphate <-> NADP + 2-C-methyl-D-erythritol4-phosphate  (cytosol)
   Genes: dxr
   Note: PROTEIN_ASSOCIATION: Dxr
PROTEIN_CLASS: 1.1.1.267
SOURCE: Opt208964
DGR: 5.18
DGR_ERROR: 1.12
KEGG: R05688
METACYC: DXPREDISOM-RXN.c
BIGG: DXPRI|DXPRIi
IMO1056: null
KEGG_PATHWAY: Terpenoid backbone biosynthesis
METACYC_PATHWAY: Biosynthesis|Cofactor-Biosynthesis|DITERPENOID-SYN|GGPP-Biosynthesis|NONMEVIPP-PWY|Other-biosynthesis|PWY-5121|PWY-6270|Polyprenyl-Biosynthesis|SECONDARY-METABOLITE-BIOSYNTHESIS|Terpenoid-Biosynthesis
MODELSEED_PATHWAY: Scenario:Isoprenoid Biosynthesis/AcetylCoA and AcetoacetylCoA to IsopentenylPP;Scenario:Isoprenoid Biosynthesis/GeranylPP and IsopentenylPP to Farnesyl

3. ATP: 4-(Cytidine 5'-diphospho)-2-C-methyl-D-erythritol, EC 2.7.1.148
   ATP + 4--cytidine5-diphospho-2-C-methyl-D-erythritol -> ADP + 2-phospho-4--cytidine5-diphospho-2-C-methyl-D-erythritol  (cytosol)
   Genes: ipk
   Note: PROTEIN_ASSOCIATION: Ipk
PROTEIN_CLASS: 2.7.1.148
SOURCE: iMO1056|Opt208964
DGR: -14.03
DGR_ERROR: 0.24
KEGG: R05634
METACYC: 2.7.1.148-RXN.c
BIGG: CDPMEK
IMO1056: CDPMEK
KEGG_PATHWAY: Terpenoid backbone biosynthesis
METACYC_PATHWAY: Biosynthesis|Cofactor-Biosynthesis|DITERPENOID-SYN|GGPP-Biosynthesis|NONMEVIPP-PWY|Other-biosynthesis|PWY-5121|PWY-6270|Polyprenyl-Biosynthesis|SECONDARY-METABOLITE-BIOSYNTHESIS|Terpenoid-Biosynthesis
MODELSEED_PATHWAY: Scenario:Isoprenoid Biosynthesis/AcetylCoA and AcetoacetylCoA to IsopentenylPP;Scenario:Isoprenoid Biosynthesis/GeranylPP and IsopentenylPP to Far

4. 2-Phospho-4-(cytidine 5'-diphospho)-2-C-methyl-D-erythritol, EC 4.6.1.12
   CMP + 2-C-methyl-D-erythritol2-4-cyclodiphosphate <-> 2-phospho-4--cytidine5-diphospho-2-C-methyl-D-erythritol  (cytosol)
   Genes: ygbB
   Note: PROTEIN_ASSOCIATION: YgbB
PROTEIN_CLASS: 4.6.1.12
SOURCE: iMO1056|Opt208964
DGR: 26.77
DGR_ERROR: 2.26
KEGG: R05637
METACYC: RXN0-302.c
BIGG: MECDPS
IMO1056: MECDPS
KEGG_PATHWAY: Terpenoid backbone biosynthesis
METACYC_PATHWAY: Biosynthesis|Cofactor-Biosynthesis|DITERPENOID-SYN|GGPP-Biosynthesis|NONMEVIPP-PWY|Other-biosynthesis|PWY-5121|PWY-6270|Polyprenyl-Biosynthesis|SECONDARY-METABOLITE-BIOSYNTHESIS|Terpenoid-Biosynthesis
MODELSEED_PATHWAY: Scenario:Isoprenoid Biosynthesis/AcetylCoA and AcetoacetylCoA to IsopentenylPP;Scenario:Isoprenoid Biosynthesis/GeranylPP and IsopentenylPP to FarnesylP

5. MECDPDH
   NADH + H+ + 2-C-methyl-D-erythritol2-4-cyclodiphosphate -> H2O + NAD + 1-Hydroxy-2-methyl-2-butenyl 4-diphosphate  (cytosol)
   Genes: gcpE
   Note: PROTEIN_ASSOCIATION: GcpE
PROTEIN_CLASS: null
SOURCE: Opt208964
DGR: -41.4
DGR_ERROR: 2.55
KEGG: null
METACYC: null
BIGG: MECDPDH2
IMO1056: null
KEGG_PATHWAY: null
METACYC_PATHWAY: null
MODELSEED_PATHWAY: null
REFERENCES: null

6. Dimethylallyl-diphosphate:isopentenyl-diphosphate, EC 2.5.1.1
   Isopentenyldiphosphate + DMAPP -> PPi + Geranyldiphosphate  (cytosol)
   Genes: ispA
   Note: PROTEIN_ASSOCIATION: IspA
PROTEIN_CLASS: 2.5.1.1
SOURCE: Opt208964
DGR: 195
DGR_ERROR: 0.7
KEGG: R01658
METACYC: GPPSYN-RXN.c
BIGG: DMATT
IMO1056: DMATT
KEGG_PATHWAY: Terpenoid backbone biosynthesis
METACYC_PATHWAY: All-Trans-Farnesyl-PP-Biosynthesis|Biosynthesis|Cell-Structure-Biosynthesis|Cell-Wall-Biosynthesis|Cofactor-Biosynthesis|DITERPENOID-SYN|ERGOSTEROL-SYN-PWY|Energy-Metabolism|GGPP-Biosynthesis|Lipid-Biosynthesis|POLYISOPRENSYN-PWY|PWY-5121|PWY-5122|PWY-5123|PWY-5910|PWY-6146|PWY-6383|PWY-6404|PWY-6859|PWY66-5|Polyprenyl-Biosynthesis|SECONDARY-METABOLITE-BIOSYNTHESIS|Sterol-Biosynthe

7. Geranyl-diphosphate:isopentenyl-diphosphate geranyltrans-transferase, EC 2.5.1.10
   Isopentenyldiphosphate + Geranyldiphosphate -> PPi + Farnesyldiphosphate  (cytosol)
   Genes: ispA
   Note: PROTEIN_ASSOCIATION: IspA
PROTEIN_CLASS: 2.5.1.1
SOURCE: iMO1056|Opt208964
DGR: -22.53
DGR_ERROR: 0.67
KEGG: R02003
METACYC: FPPSYN-RXN.c
BIGG: GRTT
IMO1056: GRTT
KEGG_PATHWAY: Terpenoid backbone biosynthesis
METACYC_PATHWAY: All-Trans-Farnesyl-PP-Biosynthesis|Biosynthesis|Cofactor-Biosynthesis|DITERPENOID-SYN|ERGOSTEROL-SYN-PWY|Energy-Metabolism|GGPP-Biosynthesis|Lipid-Biosynthesis|MONOTERPENOID-SYN|POLYISOPRENSYN-PWY|PWY-5121|PWY-5123|PWY-5910|PWY-6146|PWY-6859|PWY2OL-4|PWY66-5|Polyprenyl-Biosynthesis|SECONDARY-METABOLITE-BIOSYNTHESIS|Sterol-Biosynthesis|Terpenoid-Biosynthesis
MODELSEED_PATH

8. trans,trans-Farnesyl-diphosphate:isopentenyl-diphosphate, EC 2.5.1.29
   Isopentenyldiphosphate + Farnesyldiphosphate -> PPi + Geranylgeranyl diphosphate  (cytosol)
   Genes: ispA
   Note: PROTEIN_ASSOCIATION: IspA
PROTEIN_CLASS: 2.5.1.1
SOURCE: Opt208964
DGR: -22.53
DGR_ERROR: 0.67
KEGG: R02061
METACYC: OPPSYN-RXN.c.plantexp.FARNESYL-PP_GERANYLGERANYL-PP
BIGG: FRTT
IMO1056: null
KEGG_PATHWAY: Terpenoid backbone biosynthesis
METACYC_PATHWAY: Biosynthesis|Cofactor-Biosynthesis|DITERPENOID-SYN|GGPP-Biosynthesis|PWY-5120|PWY-5121|PWY-5863|PWY-5910|PWY-6146|PWY-6659|PWY-6691|Phylloquinone-Biosynthesis|Polyprenyl-Biosynthesis|Quinone-Biosynthesis|SECONDARY-METABOLITE-BIOSYNTHESIS|Terpenoid-Biosynthesis
MODELSEED_PATHWAY: null
REFERENCES: null

9. GGTT, EC 2.5.1.81
   Isopentenyldiphosphate + Geranylgeranyl diphosphate -> PPi + pendp  (cytosol)
   Genes: ispA
   Note: PROTEIN_ASSOCIATION: IspA
PROTEIN_CLASS: 2.5.1.81
SOURCE: Opt208964
DGR: -22.53
DGR_ERROR: 0.67
KEGG: R07475
METACYC: RXN-8813.c
BIGG: GGTT
IMO1056: null
KEGG_PATHWAY: null
METACYC_PATHWAY: null
MODELSEED_PATHWAY: null
REFERENCES: null

10. PPTT, EC 2.5.1.-, 2.5.1.33
   Isopentenyldiphosphate + pendp -> PPi + all-trans-Hexaprenyl diphosphate  (cytosol)
   Genes: ispA
   Note: PROTEIN_ASSOCIATION: IspA
PROTEIN_CLASS: 2.5.1.-
SOURCE: Opt208964
DGR: -22.53
DGR_ERROR: 0.67
KEGG: R05613
METACYC: null
BIGG: PPTT
IMO1056: null
KEGG_PATHWAY: null
METACYC_PATHWAY: null
MODELSEED_PATHWAY: null
REFERENCES: null

11. trans-hexaprenyltranstransferase, EC 2.5.1.-, 2.5.1.30
   Isopentenyldiphosphate + all-trans-Hexaprenyl diphosphate -> PPi + all-trans-Heptaprenyl diphosphate  (cytosol)
   Genes: ispA
   Note: PROTEIN_ASSOCIATION: IspA
PROTEIN_CLASS: 2.5.1.30
SOURCE: Opt208964
DGR: -22.53
DGR_ERROR: 0.67
KEGG: R05612
METACYC: null
BIGG: HEXTT
IMO1056: null
KEGG_PATHWAY: null
METACYC_PATHWAY: null
MODELSEED_PATHWAY: null
REFERENCES: null

12. Farnesyl diphosphate:Isopentenyl diphosphate farnesyl transferase, EC 2.5.1.-
   Isopentenyldiphosphate + Farnesyldiphosphate -> PPi + trans,trans,cis-Geranylgeranyl diphosphate  (cytosol)
   Genes: uppS
   Note: PROTEIN_ASSOCIATION: UppS
PROTEIN_CLASS: 2.5.1.31
SOURCE: Opt208964
DGR: -22.53
DGR_ERROR: 0.67
KEGG: R05555
METACYC: RXN0-5180.c
BIGG: null
IMO1056: null
KEGG_PATHWAY: null
METACYC_PATHWAY: null
MODELSEED_PATHWAY: Scenario:Isoprenoid Biosynthesis/AcetylCoA and AcetoacetylCoA to IsopentenylPP;Scenario:Isoprenoid Biosynthesis/GeranylPP and IsopentenylPP to FarnesylPP;Scenario:Isoprenoid Biosynthesis/AcetylCoA to AcetoacetylCoA;Scenario:Isoprenoid Biosynthesis/Pyruvate and Glyceraldehyde3P to DimethylallylPP;Scenario:Isoprenoid Biosynthesis/IsopentenylPP to DimethylallylPP;Scenario:Isoprenoid Bi

13. di-trans,poly-cis-Decaprenyl-diphosphate:isopentenyl-diphosphate, EC 2.5.1.31
   7 Isopentenyldiphosphate + trans,trans,cis-Geranylgeranyl diphosphate -> 7 PPi + Bactoprenyl diphosphate  (cytosol)
   Genes: uppS
   Note: PROTEIN_ASSOCIATION: UppS
PROTEIN_CLASS: 2.5.1.31
SOURCE: Opt208964
DGR: -180.24
DGR_ERROR: 5.34
KEGG: R06447
METACYC: RXN-8999.c
BIGG: IPDPUPT|UDCPDPS
IMO1056: null
KEGG_PATHWAY: Terpenoid backbone biosynthesis
METACYC_PATHWAY: Biosynthesis|Cofactor-Biosynthesis|POLYISOPRENSYN-PWY|PWY-5785|Polyprenyl-Biosynthesis
MODELSEED_PATHWAY: Scenario:Isoprenoid Biosynthesis/AcetylCoA and AcetoacetylCoA to IsopentenylPP;Scenario:Isoprenoid Biosynthesis/GeranylPP and IsopentenylPP to FarnesylPP;Scenario:Isoprenoid Biosynthesis/AcetylCoA to AcetoacetylCoA;Scenario:Isoprenoid Biosynthesis/Pyruvate and Glyc

14. Octaprenyl pyrophosphate synthase, EC 2.5.1.90
   5 Isopentenyldiphosphate + Farnesyldiphosphate -> 5 PPi + Farnesylfarnesylgeraniol  (cytosol)
   Genes: ispB
   Note: PROTEIN_ASSOCIATION: IspB
PROTEIN_CLASS: 2.5.1.90
SOURCE: iMO1056
DGR: -112.65
DGR_ERROR: 3.34
KEGG: R09248
METACYC: null
BIGG: OCTDPS
IMO1056: OCTDPS
KEGG_PATHWAY: Terpenoid backbone biosynthesis
METACYC_PATHWAY: null
MODELSEED_PATHWAY: null
REFERENCES: null

15. rxn12008, EC 2.5.1.-
   PPi + Farnesylfarnesylgeraniol -> Isopentenyldiphosphate + all-trans-Heptaprenyl diphosphate  (cytosol)
   Genes: ispA
   Note: PROTEIN_ASSOCIATION: IspA
PROTEIN_CLASS: 2.5.1.1
SOURCE: Opt208964
DGR: 22.53
DGR_ERROR: 0.67
KEGG: R05611
METACYC: null
BIGG: HEPTT
IMO1056: null
KEGG_PATHWAY: null
METACYC_PATHWAY: null
MODELSEED_PATHWAY: null
REFERENCES: null

16. di-trans,poly-cis-decaprenyl-diphosphate:isopentenyl-diphosphate, EC 2.5.1.-, 2.5.1.31
   Isopentenyldiphosphate + all trans Decaprenyl diphosphate -> PPi + Bactoprenyl diphosphate  (cytosol)
   Genes: uppS
   Note: PROTEIN_ASSOCIATION: UppS
PROTEIN_CLASS: 2.5.1.31
SOURCE: iMO1056
DGR: -22.53
DGR_ERROR: 0.67
KEGG: R07269
METACYC: null
BIGG: null
IMO1056: UDPDPS
KEGG_PATHWAY: null
METACYC_PATHWAY: null
MODELSEED_PATHWAY: null
REFERENCES: null

17. dimethylallyltranstransferase
   Isopentenyldiphosphate + DMPP -> PPi + Geranyldiphosphate  (cytosol)
   Genes: ispA
   Note: PROTEIN_ASSOCIATION: IspA
PROTEIN_CLASS: 2.5.1.1
SOURCE: iMO1056
DGR: null
DGR_ERROR: 2
KEGG: null
METACYC: null
BIGG: null
IMO1056: DMATT
KEGG_PATHWAY: null
METACYC_PATHWAY: null
MODELSEED_PATHWAY: null
REFERENCES: null

Genes: ispA, uppS, ygbP, ipk, ygbB, dxr, gcpE, ispB

Subsystem: Terpenoid backbone biosynthesis